One subsystem of 2702.527 (emmamglass/bacterialvaginosis_interactions), a genome-scale metabolic model of Gardnerella vaginalis: 18 reactions and 30 genes.
The model file names no subsystems; reactions are grouped by the subsystem or pathway that their identifiers have in BiGG, VMH, KEGG or MetaCyc, so a group may be only a fragment of its pathway.
Identifiers like gvh:HMPREF9231_1338 are KEGG genes, often of other species, which seem to stand in for this genome's matching genes.

1. 1,6-Diphosphofructose aldolase, EC 4.1.2.13
   1,6-di-O-phosphonato-beta-D-fructofuranose <-> Glycerone-phosphate + Glyceraldehyde3-phosphate  (cytosol)
   Genes: gvh:HMPREF9231_1338

2. Triosephosphate Isomerase, EC 5.3.1.1
   Glyceraldehyde3-phosphate <-> Glycerone-phosphate  (cytosol)
   Genes: gvg:HMPREF0421_20768 or tgy:X802_05030

3. 3-phosphoglyceraldehyde dehydrogenase, EC 1.2.1.12, 1.2.1.59
   NAD + Phosphate + Glyceraldehyde3-phosphate <-> NADH + H+ + 1,3-Bisphospho-D-glycerate  (cytosol)
   Genes: gvg:HMPREF0421_21168

4. 3-PGK, EC 2.7.2.3
   ATP + 3-Phosphoglycerate <-> 1,3-Bisphospho-D-glycerate + ADP  (cytosol)
   Genes: dsd:GD606_04755 or gvg:HMPREF0421_20767

5. Phosphoglucomutase, EC 5.4.2.2, 5.4.2.5
   Glucose-1-phosphate <-> D-glucose-6-phosphate  (cytosol)
   Genes: gvh:HMPREF9231_1168 or stur:STURON_00823

6. Glucose-6-Phosphate Isomerase, EC 5.1.3.15, 5.3.1.9
   D-glucose-6-phosphate <-> beta-D-Glucose 6-phosphate  (cytosol)
   Genes: vei:Veis_4222 or gvh:HMPREF9231_0314

7. Glucokinase, EC 2.7.1.1, 2.7.1.2
   ATP + beta-D-Glucose <-> ADP + H+ + beta-D-Glucose 6-phosphate  (cytosol)
   Genes: gvh:HMPREF9231_0053 or gvg:HMPREF0421_20897 or pmo:Pmob_0855 or art:Arth_0580 or cth:Cthe_0390

8. Glucose-6-Phosphate Isomerase, EC 5.3.1.9
   beta-D-Glucose 6-phosphate <-> D-fructose-6-phosphate  (cytosol)
   Genes: vei:Veis_4222 or gvh:HMPREF9231_0314

9. Alpha-D-Glucose-1-Phosphate Phosphohydrolase, EC 3.1.3.10
   H2O + Glucose-1-phosphate -> Phosphate + ALPHA-D-GLUCOSE  (cytosol)
   Genes: gvh:HMPREF9231_1023

10. ATP:alpha-D-glucose 6-phosphotransferase, EC 2.7.1.1, 2.7.1.2
   ATP + ALPHA-D-GLUCOSE <-> ADP + H+ + 6-O-phosphonato-alpha-D-glucopyranose  (cytosol)
   Genes: gvh:HMPREF9231_0053 or gvg:HMPREF0421_20897 or pmo:Pmob_0855 or art:Arth_0580 or cth:Cthe_0390

11. RXN-6182, EC 5.3.1.9
   6-O-phosphonato-alpha-D-glucopyranose <-> 6-O-phosphonato-beta-D-fructofuranose  (cytosol)
   Genes: vei:Veis_4222 or gvh:HMPREF9231_0314

12. (S)-Lactate:NAD+ oxidoreductase, EC 1.1.1.27
   L-Lactate + NAD <-> NADH + Pyruvate + H+  (cytosol)
   Genes: gvg:HMPREF0421_20527 or gvh:HMPREF9231_0845

13. pyruvate dehydrogenase E1 component alpha subunit, EC 1.2.4.1, 2.2.1.6, 4.1.1.1
   Pyruvate + TPP + H+ -> CO2 + 2-Hydroxyethyl-ThPP  (cytosol)
   Genes: gvg:HMPREF0421_20896

14. ATP:pyruvate 2-O-phosphotransferase, EC 2.7.1.40
   ADP + Phosphoenolpyruvate + H+ <-> ATP + Pyruvate  (cytosol)
   Genes: gvh:HMPREF9231_0596

15. 2-Phospho-D-glycerate 2,3-phosphomutase, EC 5.4.2.1, 5.4.2.11, 5.4.2.12
   3-Phosphoglycerate <-> 2-Phospho-D-glycerate  (cytosol)
   Genes: ccz:CCALI_02366 or serw:FY030_15480 or mib:UY43_C0001G0586 or bcho:BcFMB_06125 or bths:CNY62_11350 or gvg:HMPREF0421_20538

16. 14-3-2-protein, EC 4.2.1.11
   2-Phospho-D-glycerate <-> Phosphoenolpyruvate + H2O  (cytosol)
   Genes: gvg:HMPREF0421_20718

17. Aldose 1-epimerase, EC 5.1.3.3
   D-Glucose <-> beta-D-Glucose  (cytosol)
   Genes: gvg:HMPREF0421_21170

18. ALCOHOL-DEHYDROG-RXN, EC 1.1.1.1, 1.1.1.71
   Ethanol + NAD <-> NADH + H+ + Acetaldehyde  (cytosol)
   Genes: gvg:HMPREF0421_21285 or gvg:HMPREF0421_20841

Subsystem: Glycolysis / Gluconeogenesis